Cardiolipin Biosynthesis CL(10:0/16:1(11Z)/18:1(9Z)/20:1(11Z)) (PW005403)

Organism: Saccharomyces cerevisiae S288C
Source: YMDB

Reactions of these enzymes among the pathway's metabolites
1. PA(10:0/16:1(11Z)) + Hydrogen Ion + Cytidine triphosphate => Pyrophosphate + CDP-DG(10:0/16:1(11Z)); enzyme: Phosphatidate cytidylyltransferase (CDS1), Phosphatidate cytidylyltransferase, mitochondrial (TAM41)
2. CDP-DG(10:0/16:1(11Z)) + Glycerol 3-phosphate => PGP(16:0/16:0) + Hydrogen Ion + Cytidine monophosphate; enzyme: CDP-diacylglycerol--glycerol-3-phosphate 3-phosphatidyltransferase (PGS1)
3. PGP(16:0/16:0) + water => phosphate + PG(16:0/16:0); enzyme: Phosphatidylglycerophosphatase GEP4, mitochondrial (GEP4)
4. PG(16:0/16:0) + CDP-DG(18:1(9Z)/20:1(11Z)) => Cytidine monophosphate + Hydrogen Ion + CL(10:0/16:1(11Z)/18:1(9Z)/20:1(11Z)); enzyme: Cardiolipin synthase (CRD1)
5. CL(10:0/16:1(11Z)/18:1(9Z)/20:1(11Z)) => 1-MLCL(0:0/16:0/16:0/16:0); enzyme: Cld1p (N1P9W4)
6. 2-MLCL(16:0/16:0/16:0/0:0) => CL(10:0/16:1(11Z)/18:1(9Z)/20:1(11Z)); enzyme: Taz1p (N1NWI7)

Proteins
Probable 1-acyl-sn-glycerol-3-phosphate acyltransferase (SLC1, YDL052C, P33333); Glycerol-3-phosphate O-acyltransferase 1 (GPT1, YBL011W, P32784); Glycerol-3-phosphate O-acyltransferase 2 (GPT2, YKR067W, P36148); Lysophospholipid acyltransferase (ALE1, YOR175C, Q08548); CDP-diacylglycerol--glycerol-3-phosphate 3-phosphatidyltransferase (PGS1, YCL004W, P25578); Phosphatidate cytidylyltransferase (CDS1, YBR029C, P38221); Cardiolipin synthase (CRD1, YDL142C, Q07560); Lipase 5 (TGL5, YOR081C, Q12043); Lipase 4 (TGL4, YKR089C, P36165); Phosphatidylglycerophosphatase GEP4, mitochondrial (GEP4, YHR100C, P38812); Taz1p (N1NWI7); Cld1p (N1P9W4); Mitochondrial distribution and morphology protein 35 (MDM35, YKL053C-A, O60200); Mitochondrial distribution and morphology protein 10 (MDM10, YAL010C, P18409); Maintenance of mitochondrial morphology protein 1 (MMM1, YLL006W, P41800); Mitochondrial distribution and morphology protein 34 (MDM34, YGL219C, P53083); Phosphatidate cytidylyltransferase, mitochondrial (TAM41, YGR046W, P53230); Protein UPS1, mitochondrial (UPS1, YLR193C, Q05776); Lysophosphatidic acid:oleoyl-CoA acyltransferase 1 (LOA1, YPR139C, Q06508); Mitochondrial distribution and morphology protein 12 (MDM12, YOL009C, Q92328)

Metabolites
Coenzyme A; Glycerol 3-phosphate; Pyrophosphate; LPA(16:0/0:0); Cytidine triphosphate; Palmityl-CoA; Dihydroxyacetone phosphate; Cytidine monophosphate; NADPH; NADP; hexadec-2-enoyl-CoA; palmitoyl-CoA; hydron; water; phosphate; PA(16:0/16:1(9Z)); CL(10:0/16:1(11Z)/18:1(9Z)/20:1(11Z)); 1-MLCL(0:0/16:0/16:0/16:0); 2-MLCL(16:0/16:0/16:0/0:0); CDP-DG(10:0/16:1(11Z)); CDP-DG(18:1(9Z)/20:1(11Z)); PA(10:0/16:1(11Z)); PGP(16:0/16:0); PG(16:0/16:0); Glycerone phosphate